De Novo Triacylglycerol Biosynthesis TG(15:0/18:1(9Z)/22:5(4Z,7Z,10Z,13Z,16Z)) (SMP0088898, PW089917)

Organism: Rattus norvegicus
Category: Metabolic

Summary
A triglyceride (TG, triacylglycerol, TAG, or triacylglyceride) is an ester derived from glycerol and three fatty acids. Triglycerides are the main constituents of body fat in humans and other animals, as well as vegetable fat. They are also present in the blood to enable the bidirectional transference of adipose fat and blood glucose from the liver, and are a major component of human skin oils (Wikipedia). De novo biosynthesis of triglycerides is also known as the phosphatidic acid pathway, and it is mainly associated with the liver and adipose tissue. All membrane-localized enzymes are coloured dark green in the image. First, dihydroxyacetone phosphate (or glycerone phosphate) from glycolysis is used by the cytosolic enzyme glycerol-3-phosphate dehydrogenase [NAD(+)] to synthesize sn-glycerol 3-phosphate. Second, the mitochondrial outer membrane enzyme glycerol-3-phosphate acyltransferase esterifies an acyl-group to the sn-1 position of sn-glycerol 3-phosphate to form 1-acyl-sn-glycerol 3-phosphate (lysophosphatidic acid or LPA). The next three steps are localized to the endoplasmic reticulum membrane. The enzyme 1-acyl-sn-glycerol-3-phosphate acyltransferase converts LPA into phosphatidic acid (1,2-diacyl-sn-glycerol 3-phosphate) by esterifying an acyl-group to the sn-2 position of the glycerol backbone. Next, magnesium-dependent phosphatidate phosphatase catalyzes the conversion of phosphatidic acid into diacylglycerol. Last, the enzyme diacylglycerol O-acyltransferase synthesizes triacylglycerol from diacylglycerol and a fatty acyl-CoA.

Steps
1. NADH + Dihydroxyacetone phosphate + Hydrogen Ion => NAD + Glycerol 3-phosphate; catalysed by Glycerol-3-phosphate dehydrogenase [NAD(+)], cytoplasmic (Gpd1l)
2. Pentadecanoyl-CoA + Glycerol 3-phosphate => Coenzyme A + LPA(15:0/0:0); catalysed by Glycerol-3-phosphate acyltransferase 2, mitochondrial (Gpat2)
3. Transport: LPA(15:0/0:0) [Mitochondrial Outer Membrane] => LPA(15:0/0:0) [Endoplasmic Reticulum Membrane]
4. Oleoyl-CoA + LPA(15:0/0:0) => Coenzyme A + PA(15:0/18:1(9Z)); catalysed by 1-acylglycerol-3-phosphate O-acyltransferase 1
5. Water + PA(15:0/18:1(9Z)) => DG(15:0/18:1(9Z)/0:0) + Phosphate; catalysed by Lipin 2
6. DG(15:0/18:1(9Z)/0:0) + Osbondoyl-CoA => Coenzyme A + TG(15:0/18:1(9Z)/22:5(4Z,7Z,10Z,13Z,16Z)); catalysed by Diacylglycerol O-acyltransferase (Dgat1)

Linked pathways
Glycolysis via Dihydroxyacetone phosphate

Proteins
Glycerol-3-phosphate dehydrogenase [NAD(+)] (Gpd1l, D3ZAP9); Glycerol-3-phosphate acyltransferase 2, mitochondrial (Gpat2, D3ZI76); 1-acylglycerol-3-phosphate O-acyltransferase 1; Lipin 2; Diacylglycerol O-acyltransferase 1 (Dgat1, Q9ERM3)

Metabolites
Coenzyme A; DG(15:0/18:1(9Z)/0:0); Dihydroxyacetone phosphate; Glycerol 3-phosphate; Hydrogen Ion; LPA(15:0/0:0); NAD; NADH; Oleoyl-CoA; Osbondoyl-CoA; PA(15:0/18:1(9Z)); Pentadecanoyl-CoA; Phosphate; TG(15:0/18:1(9Z)/22:5(4Z,7Z,10Z,13Z,16Z)); Water